One subsystem of AGORA2 Ralstonia pickettii OR214, a genome-scale metabolic model of Ralstonia pickettii OR214, version 2.01: 12 reactions and 18 genes.

- 2 Acetyl-CoA <=> Acetoacetyl-CoA + Coenzyme A in the cytosol. Acetyl Coenzyme A C-Acetyltransferase (EC 2.3.1.9), encoded by (OR214_RS02945 or OR214_RS18200 or OR214_RS19315 or OR214_RS02510 or OR214_RS02920 or OR214_RS23290 or OR214_RS16685) or (OR214_RS23290 or OR214_RS16685 or OR214_RS12710 or OR214_RS02920 or OR214_RS18200 or OR214_RS02945). Rhea 21039; KEGG R00238; MetaNetX MNXR95194.
- chorismate + L-glutamine => anthranilate + L-glutamate + proton + Pyruvate in the cytosol. anthranilate synthase (EC 4.1.3.27), encoded by OR214_RS25175 and OR214_RS25170. MetaNetX MNXR32743.
- anthranilate + 5-Phospho-alpha-D-ribose 1-diphosphate => Diphosphate + N-(5-Phospho-D-ribosyl)anthranilate in the cytosol. anthranilate phosphoribosyltransferase (EC 2.4.2.18), encoded by OR214_RS25160. MetaNetX MNXR68365.
- N-(5-Phospho-D-ribosyl)anthranilate <=> 1-(2-Carboxyphenylamino)-1-deoxy-D-ribulose 5-phosphate in the cytosol. phosphoribosylanthranilate isomerase (EC 5.3.1.24), encoded by OR214_RS21005. MetaNetX MNXR4422.
- 1-(2-Carboxyphenylamino)-1-deoxy-D-ribulose 5-phosphate + proton => C-(3-Indolyl)-glycerol 3-phosphate + Carbon dioxide + Water in the cytosol. indole-3-glycerol-phosphate synthase (EC 4.1.1.48), encoded by OR214_RS25155. MetaNetX MNXR3091.
- C-(3-Indolyl)-glycerol 3-phosphate + L-serine => Glyceraldehyde 3-phosphate + Water + L-tryptophan in the cytosol. tryptophan synthase (indoleglycerol phosphate) (EC 4.2.1.20), encoded by OR214_RS21000 and OR214_RS20990. MetaNetX MNXR7565.
- C-(3-Indolyl)-glycerol 3-phosphate <=> Glyceraldehyde 3-phosphate + Indole in the cytosol. (1S,2R)-1-C-(indol-3-yl)glycerol 3-phosphate (EC 4.2.1.20), encoded by OR214_RS21000 and OR214_RS20990. MetaNetX MNXR9546.
- Indole + L-serine => Water + L-tryptophan in the cytosol. tryptophan synthase (indole) (EC 4.2.1.122, 4.2.1.20), encoded by OR214_RS20990 and OR214_RS21000.
- O2 + L-tryptophan => N-formyl-L-kynurenine in the cytosol. L-Tryptophan:Oxygen 2, 3-Oxidoreductase (Decyclizing) (EC 1.13.11.11, 1.13.11.52), encoded by OR214_RS08745. KEGG R00678; MetaNetX MNXR104944.
- N-formyl-L-kynurenine + Water => L-kynurenine + Formate + proton in the cytosol. N-Formyl-L-Kynurenine Amidohydrolase (EC 3.5.1.9), encoded by OR214_RS08735. Rhea 13012; KEGG R01959; MetaNetX MNXR99596.
- chorismate + Ammonium => anthranilate + Water + proton + Pyruvate in the cytosol. anthranilate synthase 2 (EC 4.1.3.27), encoded by OR214_RS25175 and OR214_RS25170. MetaNetX MNXR81688.
- Water + 3-hydroxy-L-kynurenine => 3-hydroxyanthranilate + L-alanine in the cytosol. 3-Hydroxy-L-Kynurenine Hydrolase (EC 3.7.1.3), encoded by OR214_RS08740. Rhea 25146; KEGG R02668; MetaNetX MNXR100656.

Subsystem: Tryptophan metabolism